One subsystem of Model Exported from COBRA Toolbox (emilpaulitz/PCM), a genome-scale metabolic model of an organism or community that the file does not name: 13 reactions and 8 genes.

- O2, oxygen + Ribulose 1,5-bisphosphate + 3 rubisco carboxylation/oxygenation constraint => 2 H+, proton + 3-Phosphoglycerate + 2-Phosphoglycolate in the chloroplast. RuBisCO (EC 4.1.1.39), encoded by ATN13_CG10310 and ATN13_1G60070.
- Nicotinamide adenine dinucleotide - reduced + Oxaloacetate + H+, proton => Malate + Nicotinamide adenine dinucleotide in the chloroplast. (S)-malate:NAD+ oxidoreductase (reversible) (EC 1.1.1.37), encoded by ATN13_3G43270.
- Malate + Nicotinamide adenine dinucleotide => Nicotinamide adenine dinucleotide - reduced + Oxaloacetate + H+, proton in the chloroplast. (S)-malate:NAD+ oxidoreductase (EC 1.1.1.37), encoded by ATN13_3G43270.
- H2O, water + 2-Phosphoglycolate => Orthophosphate + Glycolate in the chloroplast. 2-phosphoglycolate phosphohydrolase (EC 3.1.3.18), encoded by ATN13_5G37000.
- Glycolate [chloroplast] => Glycolate [cytosol] + photorespiration exchange constraint [chloroplast]. glycolate transporter, no gene assigned.
- Glycolate [cytosol] + photorespiration exchange constraint [chloroplast] => Glycolate [chloroplast]. glycolate transporter (reversible), no gene assigned.
- D-glycerate [cytosol] + photorespiration exchange constraint [chloroplast] => Glycerate [chloroplast]. glycerate transporter (reversible), no gene assigned.
- Adenosine 5-triphosphate + Glycerate => Adenosine 5-diphosphate + H+, proton + 3-Phosphoglycerate in the chloroplast. GCEA kinase (EC 2.7.1.31), encoded by ATN13_1G72570.
- Glycerate [chloroplast] => D-glycerate [cytosol] + photorespiration exchange constraint [chloroplast]. glycerate transporter, no gene assigned.
- O2, oxygen + Ribulose 1,5-bisphosphate + 3 rubisco carboxylation/oxygenation constraint => 2 H+, proton + 3-Phosphoglycerate + 2-Phosphoglycolate in the chloroplast. RuBisCO (EC 4.1.1.39), encoded by ATN13_CG10310 and ATN13_5G38350.
- O2, oxygen + Ribulose 1,5-bisphosphate + 3 rubisco carboxylation/oxygenation constraint => 2 H+, proton + 3-Phosphoglycerate + 2-Phosphoglycolate in the chloroplast. RuBisCO (EC 4.1.1.39), encoded by ATN13_CG10310 and ATN13_5G38360.
- H2O, water + Glycine + 5,10-Methylenetetrahydrofolate => 5,6,7,8-Tetrahydrofolate + Serine in the chloroplast. 5,10-Methylenetetrahydrofolate:glycine hydroxymethyltransferase (EC 2.1.2.1), encoded by ATN13_4G39690.
- 5,6,7,8-Tetrahydrofolate + Serine => H2O, water + Glycine + 5,10-Methylenetetrahydrofolate in the chloroplast. 5,10-Methylenetetrahydrofolate:glycine hydroxymethyltransferase (reversible) (EC 2.1.2.1), encoded by ATN13_4G39690.

Genes: ATN13_1G72570, ATN13_3G43270, ATN13_4G39690, ATN13_5G37000, ATN13_CG10310, ATN13_1G60070, ATN13_5G38350, ATN13_5G38360

Subsystem: photorespiration